. (ModelSEED/MicrobiomeNotebooks): genome-scale metabolic model of Phocaeicola dorei DSM 17855
File Bacteroides-dorei-DSM-17855-MAF-2 in the GitHub repository ModelSEED/MicrobiomeNotebooks.

The model has 1202 reactions, 1155 metabolites and 909 genes. Metabolites by compartment: cytosol 1087, extracellular 68.
The model file names no subsystems; reactions are grouped by the subsystem or pathway that their identifiers have in BiGG, VMH, KEGG or MetaCyc, so a group may be only a fragment of its pathway.

Subsystems (reactions, genes):
- Reactions with no subsystem: 255, 271
- Transport: 78, 108
- Exchange and demand reactions: 73, 0
- Purine metabolism: 69, 57
- Pyrimidine metabolism: 59, 38
- Fatty acid biosynthesis: 38, 26
- Porphyrin and chlorophyll metabolism: 31, 19
- Arginine and proline metabolism: 26, 22
- Glycine, serine and threonine metabolism: 24, 30
- Galactose metabolism: 20, 48
- Pentose and glucuronate interconversions: 19, 22
- Alanine, aspartate and glutamate metabolism: 19, 35
- Phenylalanine, tyrosine and tryptophan biosynthesis: 19, 17
- Folate biosynthesis: 17, 19
- Cysteine and methionine metabolism: 17, 18
- Glycolysis / Gluconeogenesis: 17, 32
- Lysine biosynthesis: 17, 10
- Histidine metabolism: 16, 15
- Amino sugar and nucleotide sugar metabolism: 15, 17
- Nicotinate and nicotinamide metabolism: 15, 16
- Valine, leucine and isoleucine biosynthesis: 14, 10
- Fructose and mannose metabolism: 13, 14
- Pantothenate and CoA biosynthesis: 13, 10
- Pentose phosphate pathway: 13, 19
- Starch and sucrose metabolism: 12, 19
- Terpenoid backbone biosynthesis: 12, 8
- Lipopolysaccharide biosynthesis: 12, 15
- Methane metabolism: 11, 8
- One carbon pool by folate: 11, 11
- Pyruvate metabolism: 11, 13
- Vitamin B6 metabolism: 10, 7
- Citrate cycle (TCA cycle): 10, 13
- Riboflavin metabolism: 10, 7
- biotin biosynthesis I: 10, 12
- Thiamine metabolism: 9, 8
- Glycerophospholipid metabolism: 9, 4
- Fatty Acid Degradation: 8, 1
- Propanoate metabolism: 8, 15
- Peptidoglycan biosynthesis: 7, 6
- Streptomycin biosynthesis: 7, 13
- Glyoxylate and dicarboxylate metabolism: 7, 5
- Biotin metabolism: 7, 6
- Ubiquinone and other terpenoid-quinone biosynthesis: 7, 11
- Valine, leucine and isoleucine degradation: 6, 6
- methanofuran biosynthesis: 6, 0
- Benzoate degradation: 5, 2
- Lysine degradation: 4, 3
- Butanoate metabolism: 4, 9
- archaetidylserine and archaetidylethanolamine biosynthesis: 4, 1
- superpathway of chorismate metabolism: 3, 3
- Phenylalanine metabolism: 3, 13
- Nitrogen metabolism: 3, 2
- D-Glutamine and D-glutamate metabolism: 3, 3
- Glycerolipid metabolism: 3, 8
- beta-Alanine metabolism: 3, 3
- Tryptophan metabolism: 3, 2
- Taurine and hypotaurine metabolism: 2, 2
- Inositol phosphate metabolism: 2, 1
- Phosphonate and phosphinate metabolism: 2, 2
- Carbon fixation in photosynthetic organisms: 2, 8
- Aminobenzoate degradation: 2, 6
- Lipoic acid metabolism: 2, 1
- Sulfur metabolism: 2, 9
- Glutathione metabolism: 2, 11
- Tyrosine metabolism: 2, 1
- D-Alanine metabolism: 2, 2
- aerobic respiration I (cytochrome c): 2, 5
- long-chain fatty acid activation: 2, 6
- thiazole biosynthesis II (aerobic bacteria): 2, 2
- superpathway of fucose and rhamnose degradation: 2, 3
- coenzyme M biosynthesis I: 2, 0
- archaetidylinositol biosynthesis: 2, 0
- methylglyoxal degradation VI: 1, 1
- S-adenosyl-L-methionine cycle I: 1, 1
- superpathway of (Kdo)2-lipid A biosynthesis: 1, 1
- D-arabinose degradation II: 1, 1
- 2-deoxy-D-glucose 6-phosphate degradation: 1, 1
- poly(ribitol phosphate) wall teichoic acid biosynthesis I (B. subtilis): 1, 4
- Steroid hormone biosynthesis: 1, 7
- L-lysine biosynthesis I: 1, 1
- 1,3-propanediol biosynthesis (engineered): 1, 1
- superoxide radicals degradation: 1, 1
- rubber biosynthesis: 1, 1
- heterolactic fermentation: 1, 1
- superpathway of methylglyoxal degradation: 1, 1
- vancomycin resistance I: 1, 1
- acetoin degradation: 1, 1
- ophiobolin F biosynthesis: 1, 1
- enterobacterial common antigen biosynthesis: 1, 2
- Carotenoid biosynthesis: 1, 1
- Carbon fixation pathways in prokaryotes: 1, 2
- Styrene degradation: 1, 2
- trehalose biosynthesis I: 1, 1
- superpathway of histidine, purine, and pyrimidine biosynthesis: 1, 1
- 9-decynoate biosynthesis: 1, 3
- sedoheptulose bisphosphate bypass: 1, 4
- superpathway of purine nucleotides de novo biosynthesis II: 1, 1
- pentose phosphate pathway (oxidative branch) I: 1, 1
- Sphingolipid metabolism: 1, 1
- lactate biosynthesis (archaea): 1, 1
- pyruvate fermentation to acetate and lactate I: 1, 1
- superpathway of branched chain amino acid biosynthesis: 1, 2
- ATP biosynthesis: 1, 7
- thiamine diphosphate biosynthesis I (E. coli): 1, 1
- biotin biosynthesis II: 1, 1
- thiazole biosynthesis I (facultative anaerobic bacteria): 1, 1
- methylerythritol phosphate pathway I: 1, 1
- lipoate biosynthesis and incorporation III (Bacillus): 1, 1
- mycobacterial sulfolipid biosynthesis: 1, 1
- Entner-Doudoroff pathway III (semi-phosphorylative): 1, 1
- thioredoxin pathway: 1, 1
- glycogen degradation I: 1, 2
- thiazole component of thiamine diphosphate biosynthesis I: 1, 1
- tetrahydromethanopterin biosynthesis: 1, 1
- phosphopantothenate biosynthesis III (archaebacteria): 1, 1
- aminopropanol phosphate biosynthesis II: 1, 0
- L-lysine degradation VII: 1, 0

Biomass reaction GramNegativeBiomass: 0.0332 DNA + 0.6256 Protein + 0.2202 mRNA + 0.00548423 CoM + 0.00548423 5-O-({[(2S)-1-{[(1S)-1-carboxylato-4-{[(1S)-1-carboxylato-4-{[(1S)-1,3-dicarboxylatopropyl]amino}-4-oxobutyl]amino}-4-oxobutyl]amino}-1-oxopropan-2-yl]oxy}phosphinato)-1-deoxy-1-(8-hydroxy-2,4-dioxo-2H-pyrimido[4,5-b]quinolin-3-id-10(4H)-yl)-D-ribitol + 0.00548423 Calomide + 0.00548423 HTP + 0.00548423 Tetrahydrofolate + 0.00548423 Acetyl-CoA + 0.00548423 CoA + 0.00548423 NAD + 0.00548423 NADH + 0.00548423 NADP + 0.00548423 NADPH + 0.00548423 Succinyl-CoA + 0.00548423 methanofuran b + 0.00548423 Putrescine + 0.00548423 Spermidine + 0.00548423 ACP + 0.0106068 2,3-bis-O-geranylgeranyl-sn-glycero-1-phosphoethanolamine + 0.0106068 (2S)-2,3-bis{[(3R,7R,11R)-3,7,11,15-tetramethylhexadecyl]oxy}propyl (1S,2R,3S,4S,5R,6R)-2,3,4,6-tetrahydroxy-5-(phosphonatooxy)cyclohexyl phosphate + 0.0106068 2,3-O-diphytanyl-sn-glycero-1-phospho-myo-inositol + 0.0106068 2,3-O-phytanyl-sn-glycero-1-phosphoethanolamine + 0.0106068 (2S,8S,12E,16E,20E)-2-azaniumyl-13,17,21,25-tetramethyl-5-oxido-8-{[(2E,6E,10E)-3,7,11,15-tetramethylhexadeca-2,6,10,14-tetraen-1-yl]oxy}-4,6,10-trioxa-5-phosphahexacosa-12,16,20,24-tetraen-1-oate 5-oxide + 0.0106068 (2S,8S,13R,17R,21R)-2-azaniumyl-13,17,21,25-tetramethyl-5-oxido-8-{[(3R,7R,11R)-3,7,11,15-tetramethylhexadecyl]oxy}-4,6,10-trioxa-5-phosphahexacosan-1-oate 5-oxide + 0.00432681 UDP-glucose + 0.00432681 UDP-galactose + 0.00432681 UDP-N-acetyl-D-galactosamine + 0.00432681 UDPglucuronate + 40 ATP + 40 H2O => 0.00548423 Dimethylbenzimidazole + 0.00548423 Cobinamide + 39.9945 ADP + 0.00548423 apo-ACP + 39.9945 Phosphate + 40 H+ + Biomass